Pathway: Degradation of aromatic compounds - Glossina fuscipes (tsetse fly)
KEGG pathway gfs01220
Organism: Glossina fuscipes (tsetse fly) (Eukaryotes > Animals > Insects > Diptera)
Genes are placed on KEGG's reference pathway by orthology. The organism may not use every step.
Class: Pathway map

Reactions:
6-Hydroxyhexanoic acid => Adipate semialdehyde. 6-Hydroxyhexanoic acid + NADP+ <=> Adipate semialdehyde + NADPH + H+ (R05231, EC 1.1.1.2). Catalysed by alcohol dehydrogenase (NADP+): 119640720.
1-Hydroxymethylnaphthalene => 1-Naphthaldehyde. 1-Hydroxymethylnaphthalene + NAD+ <=> 1-Naphthaldehyde + NADH + H+ (R06917, EC 1.1.1.1). Catalysed by S-(hydroxymethyl)glutathione dehydrogenase / alcohol dehydrogenase: Fdh (119638934).
(2-Naphthyl)methanol => 2-Naphthaldehyde. (2-Naphthyl)methanol + NAD+ <=> 2-Naphthaldehyde + NADH + H+ (R06927, EC 1.1.1.1). Catalysed by S-(hydroxymethyl)glutathione dehydrogenase / alcohol dehydrogenase: Fdh.
